One subsystem of bg11-EX_photon_e478.046-treatment_6h_39Context_Model (extrevaro/e-merlin), a genome-scale metabolic model of an organism or community that the file does not name: 6 reactions and 7 genes.
The model file names no subsystems; reactions are grouped by the subsystem or pathway that their identifiers have in BiGG, VMH, KEGG or MetaCyc, so a group may be only a fragment of its pathway.

1. Fumarase, EC 4.2.1.2
   H2O + Fumarate <=> L-Malate  (cytosol)
   Genes: SGL_RS13465

2. Malate dehydrogenase, EC 1.1.1.299, 1.1.1.37
   NAD+ + L-Malate <=> H+ + NADH + Oxaloacetate  (cytosol)
   Genes: SGL_RS14885

3. Citrate synthase, EC 2.3.3.1, 2.3.3.16, 2.3.3.3
   H2O + Acetyl-CoA + Oxaloacetate => H+ + CoA + Citrate  (cytosol)
   Genes: SGL_RS13790

4. Aconitate hydratase, EC 4.2.1.3
   Citrate <=> Isocitrate  (cytosol)
   Genes: SGL_RS17360

5. Isocitrate dehydrogenase (NADP), EC 1.1.1.42
   NADP+ + Isocitrate => NADPH + CO2 + 2-Oxoglutarate  (cytosol)
   Genes: SGL_RS03210

6. Succinyl-CoA synthetase (ADP-forming), EC 6.2.1.5
   ATP C10H12N5O13P3 + CoA + Succinate <=> ADP C10H12N5O10P2 + Phosphate + Succinyl-CoA  (cytosol)
   Genes: SGL_RS03770 and SGL_RS11225

Genes: SGL_RS17360, SGL_RS13790, SGL_RS13465, SGL_RS03210, SGL_RS14885, SGL_RS03770, SGL_RS11225

Subsystem: Citric Acid Cycle